Cardiolipin Biosynthesis CL(i-12:0/a-25:0/a-25:0/a-21:0)[rac] (SMP0550723)

Organism: Bos taurus
Category: Metabolite Pathway / Metabolic
Propagated by homology from SMP0371746

Summary
Cardiolipin (CL) is an important component of the inner mitochondrial membrane where it constitutes about 20% of the total lipid composition. It is essential for the optimal function of numerous enzymes that are involved in mitochondrial energy metabolism (Wikipedia). Cardiolipin biosynthesis occurs mainly in the mitochondria, but there also exists an alternative synthesis route for CDP-diacylglycerol that takes place in the endoplasmic reticulum. This second route may supplement this pathway. All membrane-localized enzymes are coloured dark green in the image. First, dihydroxyacetone phosphate (or glycerone phosphate) from glycolysis is used by the cytosolic enzyme glycerol-3-phosphate dehydrogenase [NAD(+)] to synthesize sn-glycerol 3-phosphate. Second, the mitochondrial outer membrane enzyme glycerol-3-phosphate acyltransferase esterifies an acyl-group to the sn-1 position of sn-glycerol 3-phosphate to form 1-acyl-sn-glycerol 3-phosphate (lysophosphatidic acid or LPA). Third, the enzyme 1-acyl-sn-glycerol-3-phosphate acyltransferase converts LPA into phosphatidic acid (PA or 1,2-diacyl-sn-glycerol 3-phosphate) by esterifying an acyl-group to the sn-2 position of the glycerol backbone. PA is then transferred to the inner mitochondrial membrane to continue cardiolipin synthesis. Fourth, magnesium-dependent phosphatidate cytidylyltransferase catalyzes the conversion of PA into CDP-diacylglycerol. Fifth, CDP-diacylglycerol--glycerol-3-phosphate 3-phosphatidyltransferase synthesizes phosphatidylglycerophosphate (PGP). Sixth, phosphatidylglycerophosphatase and protein-tyrosine phosphatase dephosphorylates PGP to form phosphatidylglycerol (PG). Last, cardiolipin synthase catalyzes the synthesis of cardiolipin by transferring a phosphatidyl group from a second CDP-diacylglycerol to PG. It requires a divalent metal cation cofactor.

Proteins
Glycerol-3-phosphate dehydrogenase [NAD(+)], cytoplasmic (GPD1, Q5EA88); Glycerol-3-phosphate dehydrogenase [NAD(+)], cytoplasmic (GPD1, Q2HJE6); Phosphatidate cytidylyltransferase 2 (CDS2, A0JNC1); CDP-diacylglycerol--glycerol-3-phosphate 3-phosphatidyltransferase, mitochondrial (PGS1, Q2KJ28); Glycerol-3-phosphate acyltransferase; 1-Acyl-sn-glycerol-3-phosphate acyltransferase epsilon; Phosphatidylglycerophosphatase and protein-tyrosine phosphatase 1; Cardiolipin synthase

Genes in the diagram
GPAM, AGPAT4, PTPMT1, CRLS1

Metabolites
Anteisopentacosanoyl-CoA; CDP-DG(a-25:0/a-21:0); CDP-DG(i-12:0/a-25:0); Coenzyme A; Cytidine monophosphate; Cytidine triphosphate; Dihydroxyacetone phosphate; Glycerol 3-phosphate; Hydrogen Ion; Isododecanoyl-CoA; LysoPA(i-12:0/0:0); NAD; NADH; PA(i-12:0/a-25:0); PG(16:0/16:0); PGP(i-12:0/a-25:0); Phosphate; Pyrophosphate; Water

Reactions among these elements
1. Dihydroxyacetone phosphate + NADH => Glycerol 3-phosphate + NAD; catalyst: Glycerol-3-phosphate dehydrogenase [NAD(+)], cytoplasmic (GPD1)
2. Isododecanoyl-CoA + Glycerol 3-phosphate => Coenzyme A + LysoPA(i-12:0/0:0); catalyst: Glycerol-3-phosphate acyltransferase
3. LysoPA(i-12:0/0:0) + Anteisopentacosanoyl-CoA => PA(i-12:0/a-25:0) + Coenzyme A; catalyst: 1-Acyl-sn-glycerol-3-phosphate acyltransferase epsilon
4. Cytidine triphosphate + PA(i-12:0/a-25:0) => Pyrophosphate + CDP-DG(i-12:0/a-25:0); catalyst: Phosphatidate cytidylyltransferase 2
5. CDP-DG(i-12:0/a-25:0) + Glycerol 3-phosphate => PGP(i-12:0/a-25:0) + Cytidine monophosphate; catalyst: CDP-diacylglycerol--glycerol-3-phosphate 3-phosphatidyltransferase, mitochondrial

References
PMID 16305752, PMID 16276094, PMID 19393038